Reactions with no subsystem in Granulibacter bethesdensis
Subsystem of 364410.3 (emmamglass/ProbioticsAndWomensHealth), a genome-scale metabolic model of Granulibacter bethesdensis. It holds 107 reactions and 132 genes.
Identifiers like gbh:GbCGDNIH2_0786 are KEGG genes, often of other species, which seem to stand in for this genome's matching genes.

1. 2-dehydro-L-idonate:NADP+ 5-oxidoreductase (rxn15833_c), EC 1.1.1.274
   2-Dehydro-D-galactonate + NADP <-> NADPH + 2,5-diketo-D-gluconate + H+  (cytosol)
   Genes: gbh:GbCGDNIH2_0786

2. Atp:L-Selenomethione S-Adenosyltransferase (rxn03264_c), EC 2.5.1.6
   H2O + ATP + Selenomethionine <-> Se-Adenosylselenomethionine + Phosphate + PPi + H+  (cytosol)
   Genes: gbe:GbCGDNIH1_2399

3. tRNA-guanine:queuine tRNA-ribosyltransferase (rxn06485_c), EC 2.4.2.29
   Base Q + tRNA guanine <-> tRNA queuine + Guanine  (cytosol)
   Genes: psf:PSE_3210 or gbs:GbCGDNIH4_0290

4. ATP:sedoheptulose 1-phosphotransferase (rxn15430_c), EC 2.7.1.3
   beta-D-Sedoheptulose + ATP <-> Sedoheptulose 1-phosphate + ADP + H+  (cytosol)
   Genes: hna:Hneap_0029

5. NADH:(quinone-acceptor) oxidoreductase (rxn06429_c), EC 1.6.5.2
   Vitamin K + NADH + H+ <-> Reduced Vitamin K + NAD  (cytosol)
   Genes: fki:FK004_05220 or gbc:GbCGDNIH3_7190 or esj:SJ05684_b55300 or rmg:Rhom172_2379 or dat:HRM2_16600

6. O3-Acetyl-L-serine acetate-lyase (adding hydrogen sulfide) (rxn33241_c), EC 2.5.1.47, 2.5.1.49
   H2S2O3 + O-Acetyl-L-serine + trdrd <-> Sulfite + L-Cysteine + Acetate + H+ + trdox  (cytosol)
   Genes: pfla:Pflav_073950 or gbe:GbCGDNIH1_1397 or gbs:GbCGDNIH4_0510 or lyj:FKV23_03720 or gbe:GbCGDNIH1_0906

7. Hydrogen Sulfide Nadp Oxidoreductase (rxn31408_c)
   3 H2O + NADP + H2S <-> NADPH + 5 H+ + Sulfite  (cytosol)
   Genes: hna:Hneap_0578

8. Protein biosynthesis (protein_rxn)
   0.5 L-Alanine + 0.25 L-Arginine + 0.5 L-Asparagine + 0.5 L-Aspartate + 0.05 L-Cysteine + 0.25 L-Glutamine + 0.5 L-Glutamate + 0.5 Glycine + 0.05 L-Histidine + 0.5 L-Isoleucine + 0.5 L-Leucine + 0.5 L-Lysine + 0.25 L-Methionine + 0.5 L-Phenylalanine + 0.25 L-Proline + 0.5 L-Serine + 0.5 L-Threonine + 0.05 L-Tryptophan + 0.25 L-Tyrosine + 0.5 L-Valine + H2O + 20 ATP -> Protein biosynthesis + 20 ADP + 20 Phosphate  (cytosol)

9. Biomass Reaction (biomass_GmPos)
   0.4 Protein biosynthesis + 0.15 RNA transcription + 0.05 DNA replication + 0.05 Lipid + 0.2 Cell Wall polymer + 0.2 Cofactor Pool + 20 H2O + 20 ATP -> Biomass + 20 ADP + 20 Phosphate  (cytosol)

10. dTDPglucose 4-epimerase (rxn32605_c), EC 5.1.3.2
   dTDPglucose <-> dTDP-galactose  (cytosol)
   Genes: palg:HFP57_15710 or peh:Spb1_14180 or gbs:GbCGDNIH4_1626 or pvo:PVOR_19054 or noh:G5V57_01460

11. Pled (rxn26310_c), EC 2.7.7.65
   2 GTP <-> cdiGMP + 2 PPi + 2 H+  (cytosol)
   Genes: mmet:MCMEM_0128 or wsu:WS0344 or dto:TOL2_C16530 or tjr:TherJR_1765 or scl:sce2847 or din:Selin_2550 or rhi:NGR_c10800 or rpod:E0E05_07375 or gba:J421_2398 or slac:SKTS_23530 or sulf:CAP31_05005 or ark:D6B99_09295

12. Phosphodiesterase (Misleading) (rxn26073_c), EC 3.1.4.52
   H2O + cdiGMP <-> 5'-Phosphoguanylyl(3'->5')guanosine + H+  (cytosol)
   Genes: hag:BB497_01605

13. menaquinol:O2 oxidoreductase (H+-transporting) (rxn16334_c), EC 1.10.3.12
   O2 + 2 Menaquinol <-> 2 H2O + 2 mql7  (cytosol)
   Genes: baci:B1NLA3E_08135 or kyr:CVV65_10450 or aac:Aaci_0661 or pprt:ET464_14165

14. Protein N6 Octanoyl Lysine Sulfur Sulfurtransferase (rxn31528_c)
   2 S + Protein N6-(octanoyl)lysine + S-Adenosyl-L-methionine <-> 5'-Deoxyadenosine + Protein N6-(lipoyl)lysine + L-Methionine + H+  (cytosol)
   Genes: gbe:GbCGDNIH1_1188

15. 1.3.1.10-RXN (rxn37889_c), EC 1.3.1.104, 1.3.1.39
   Acyl-[acyl-carrier protein] + NADP <-> trans-2,3-Dehydroacyl-[acyl-carrier protein] + NADPH + H+  (cytosol)
   Genes: gbs:GbCGDNIH4_0225

16. (5-L-Glutamyl)-Peptide:Se-Methylselenocysteine 5-Glutamyltransferase (rxn06817_c), EC 2.3.2.2
   Se-Methylselenocysteine + (5-L-Glutamyl)-peptide <-> 5-L-Glutamyl-Se-methylselenocysteine + Peptide  (cytosol)
   Genes: gbs:GbCGDNIH4_0974 or gbc:GbCGDNIH3_1117 or gbh:GbCGDNIH2_0379

17. gamma-glutamyltranspeptidase family protein (rxn31675_c), EC 2.3.2.2
   Leukotriene C4 + H2O <-> LTD4 + 2-Aminoglutaric acid  (cytosol)
   Genes: gbs:GbCGDNIH4_0974 or gbc:GbCGDNIH3_1117 or gbh:GbCGDNIH2_0379

18. Gamma Glutamyl Beta Aminopropiononitrile Amidohydrolase (rxn31443_c)
   2-Aminoglutaric acid + H+ + L-3-Cyanoalanine -> gamma-Glutamyl-3-aminopropiononitrile + H2O + CO2  (cytosol)
   Genes: gbs:GbCGDNIH4_0974 or gbc:GbCGDNIH3_1117 or gbh:GbCGDNIH2_0379

19. Monocarboxylic acid amide amidohydrolase (rxn06522_c), EC 3.5.1.4
   Monocarboxylic acid amide + H2O <-> Carboxylic acid + NH3  (cytosol)
   Genes: vei:Veis_0353 or lagg:B0E33_10030 or gbc:GbCGDNIH3_1839

20. Udp-N-Acetyl-D-Galactosamine:D-Glucuronyl-N-Acetyl-1,3-Beta-D-Galactosaminylproteoglycan Beta-1,4-N-Acetylgalactosaminyltransferase (rxn06741_c), EC 2.4.1.175
   D-Glucuronyl-N-acetyl-1,3-beta-D-galactosaminylproteoglycan + UDP-N-acetyl-D-galactosamine <-> N-Acetyl-beta-D-galactosaminyl-1,4-beta-D-glucuronyl-N-acetyl-1,3- beta-D-galactosaminylproteoglycan + UDP  (cytosol)
   Genes: fbl:Fbal_0446 or aym:YM304_30210 or cph:Cpha266_2341

21. rxn03431 (rxn03431_c), EC 1.1.2.8
   NA 1986 + Pyrroloquinoline-quinone -> PQQH2 + 2-Propyn-1-al  (cytosol)
   Genes: bbet:F8237_17820 or bot:CIT37_23200

22. 4-amino-4-deoxy-alpha-L-arabinopyranosyl ditrans,octacis-undecaprenyl phosphate:KDO2-lipid A 4-amino-4-deoxy-alpha-L-arabinopyranosyltransferase (rxn16623_c), EC 2.4.2.43
   kdo2-lipid a + Undecaprenyl phosphate alpha-L-Ara4N <-> alpha-Kdo-(2->4)-alpha-Kdo-(2->6)-[4-P-L-Ara4N]-lipid A + (2Z,6Z,10Z,14Z,18Z,22Z,26Z,30Z,34E,38E)-3,7,11,15,19,23,27,31,35,39,43-undecamethyltetratetraconta-2,6,10,14,18,22,26,30,34,38,42-undecaen-1-yl phosphate  (cytosol)
   Genes: tgr:Tgr7_3093

23. Undecaprenyl Phosphate-Alpha-L-Ara4N Transferase (rxn22826_c), EC 2.4.2.43
   Lipid IV(A) + Undecaprenyl phosphate alpha-L-Ara4N <-> Lipid IIA + (2Z,6Z,10Z,14Z,18Z,22Z,26Z,30Z,34E,38E)-3,7,11,15,19,23,27,31,35,39,43-undecamethyltetratetraconta-2,6,10,14,18,22,26,30,34,38,42-undecaen-1-yl phosphate  (cytosol)
   Genes: tgr:Tgr7_3093

24. Undecaprenyl Phosphate-Alpha-L-Ara4N Transferase (rxn22827_c), EC 2.4.2.43
   kdo2-lipid iva + Undecaprenyl phosphate alpha-L-Ara4N <-> 4'-alpha-L-Ara4N-alpha-KDO-(2->4)-alpha-KDO-(2->6)-lipid IVA + (2Z,6Z,10Z,14Z,18Z,22Z,26Z,30Z,34E,38E)-3,7,11,15,19,23,27,31,35,39,43-undecamethyltetratetraconta-2,6,10,14,18,22,26,30,34,38,42-undecaen-1-yl phosphate  (cytosol)
   Genes: tgr:Tgr7_3093

25. Glucose 6-Phosphate Dehydrogenase (G6P-A) (rxn35355_c), EC 1.1.1.49
   NADP + 6-O-phosphonato-alpha-D-glucopyranose <-> NADPH + H+ + 6-phospho-D-glucono-1-5-lactone  (cytosol)
   Genes: gbe:GbCGDNIH1_0798 or gbs:GbCGDNIH4_0853

26. (S)-2-Acetolactate pyruvate-lyase (carboxylating) (rxn34626_c), EC 2.2.1.6
   Pyruvate + 2-Hydroxyethyl-ThPP <-> (2S)-2-hydroxy-2-methyl-3-oxobutanoate + TPP  (cytosol)
   Genes: gbe:GbCGDNIH1_1480 or gbs:GbCGDNIH4_1481

27. (S)-2-Aceto-2-hydroxybutanoate pyruvate-lyase (carboxylating) (rxn31792_c), EC 2.2.1.6
   2-Oxobutyrate + 2-Hydroxyethyl-ThPP <-> 2-Aceto-2-hydroxybutanoate + TPP  (cytosol)
   Genes: gbe:GbCGDNIH1_1480 or gbs:GbCGDNIH4_1481

28. 2-Acetolactate pyruvate-lyase (carboxylating) (rxn33391_c), EC 2.2.1.6
   Pyruvate + 2-Hydroxyethyl-ThPP <-> TPP + ALCTT  (cytosol)
   Genes: gbe:GbCGDNIH1_1480 or gbs:GbCGDNIH4_1481

29. (FeFe)-hydrogenase (rxn35454_c), EC 1.12.7.2, 1.12.99.-
   2 H+ + 2 Reducedferredoxin <-> H2 + 2 Oxidizedferredoxin  (cytosol)
   Genes: teu:TEU_02005 or atm:ANT_22050 or mfo:Metfor_0144 or ppd:Ppro_2783 or bih:BIP78_0247

30. Hydrogen-sulfide:ferredoxin oxidoreductase (rxn35488_c), EC 1.8.7.1
   7 H+ + Selenite + 6 Reducedferredoxin <-> 3 H2O + Selenide + 6 Oxidizedferredoxin  (cytosol)
   Genes: hhl:Halha_2341 or gbe:GbCGDNIH1_0909

31. Phenylacetyl-CoA oxygenase/reductase (rxn12776_c)
   O2 + Phenylacetyl-CoA + H2 <-> 1,2-Dihydroxy-1,2-dihydrophenylacetyl-CoA  (cytosol)

32. 1,2-Dihydroxy-1,2-dihydrophenylacetyl-CoA Hydratase/Isomerase/Ketothiolase complex (rxn12772_c)
   1,2-Dihydroxy-1,2-dihydrophenylacetyl-CoA + 2 H2O + CoA <-> Acetyl-CoA + H+ + (3S)-3-Hydroxyadipyl-CoA + H2  (cytosol)

33. Acetyl-Coa Carboxylase (Biotin-Dependent) (rxn34705_c), EC 6.4.1.2
   Carboxybiotin-carboxyl-carrier protein + Acetyl-CoA <-> Holo-[carboxylase] + Malonyl-CoA  (cytosol)
   Genes: gbe:GbCGDNIH1_2013 or gbe:GbCGDNIH1_0618

34. biotin carboxylase (rxn34708_c), EC 6.3.4.14
   ATP + H2CO3 + Holo-[carboxylase] <-> ADP + Phosphate + H+ + Carboxybiotin-carboxyl-carrier protein  (cytosol)
   Genes: gbh:GbCGDNIH2_1957

35. acetyl-CoA:phosphinothricin N-acetyltransferase (rxn15875_c), EC 2.3.1.183
   L-2-Amino-4-(hydroxymethylphosphinyl)butanoate + Acetyl-CoA <-> N-Acetylphinothricin + CoA + H+  (cytosol)
   Genes: gho:AL542_16205

36. Fatty acid oxidation (n-C16:0) (rxn10104_c)
   7 NADH + PPi + AMP + 8 Acetyl-CoA + 8 H+ + 7 FADH2 -> 7 H2O + ATP + 7 NAD + 8 CoA + 7 FAD + Palmitate  (cytosol)

37. Cofactor Pool (cofactor_rxn)
   0.005 Folate + 0.005 Mn2+ + 0.005 Na+ + 0.005 Ca2+ + 0.005 K+ + 0.005 BIOT + 0.005 PAN + 0.005 Pyridoxol + 0.005 Nicotinamide + 0.005 ABEE + 0.005 Riboflavin + 0.005 Thiamin + 0.005 Co2+ + 0.005 Mg + 0.005 Fe2+ + 0.005 Cl- + 0.005 Acetyl-CoA + 0.0005 CoA + 0.0005 FAD + 0.005 NAD + 0.005 NADH + 0.005 NADP + 0.005 NADPH + 0.005 ATP + 0.005 ADP + 0.5 Phosphate + 0.005 PPi + 0.005 GTP + 0.005 GDP -> Cofactor Pool  (cytosol)

38. Fatty acid oxidation (octadecanoate) (rxn10106_c)
   8 NADH + PPi + AMP + 9 Acetyl-CoA + 9 H+ + 8 FADH2 -> 8 H2O + ATP + 8 NAD + 9 CoA + 8 FAD + ocdca  (cytosol)

39. Phospholipase A1 (phosphatidate, n-C18:0) (periplasm) (rxn09128_c), EC 3.1.1.32
   1,2-dioctadecanoyl-sn-glycerol 3-phosphate + H2O <-> ocdca + 2-octadecanoyl-sn-glycerol 3-phosphate + H+  (cytosol)

40. Lysophospholipase L2 (2-acylglycerophosphotidate, n-C18:0) (rxn08822_c), EC 3.1.1.5
   H2O + 2-octadecanoyl-sn-glycerol 3-phosphate <-> 2 H+ + Glycerol-3-phosphate + ocdca  (cytosol)

41. Phosphatidylglycerol synthase (n-C16:0) (rxn09111_c), EC 2.7.8.5
   CDP-1,2-dihexadecanoylglycerol + Glycerol-3-phosphate <-> CMP + Phosphatidylglycerophosphate dihexadecanoyl  (cytosol)

42. Lipid composition (lipid_rxn)
   0.005 Phosphatidylglycerophosphate ditetradecanoyl + 0.005 Phosphatidylglycerophosphate dihexadecanoyl + 0.005 Phosphatidylglycerol dioctadecanoyl + 0.005 Diglucosyl-1,2 dipalmitoylglycerol + 0.005 Diglucosyl-1,2 dimyristoylglycerol + 0.005 Monoglucosyl-1,2 dipalmitoylglycerol + 0.005 Monoglucosyl-1,2 dimyristoylglycerol -> Lipid  (cytosol)

43. Phosphatidylglycerol synthase (n-C14:0) (rxn09109_c), EC 2.7.8.5
   CDP-1,2-ditetradecanoylglycerol + Glycerol-3-phosphate <-> CMP + Phosphatidylglycerophosphate ditetradecanoyl  (cytosol)

44. Glycerol-3-Phosphate: Acyl-Coa Acyltransferase (16:0) (rxn10202_c), EC 2.3.1.15
   H+ + Glycerol-3-phosphate + Palmitoyl-CoA <-> CoA + 1-hexadecanoyl-sn-glycerol 3-phosphate  (cytosol)

45. palmitoyl-1-acylglycerol-3-phosphate O-acyltransferase (rxn10211_c), EC 2.3.1.51
   1-hexadecanoyl-sn-glycerol 3-phosphate + Palmitoyl-CoA <-> CoA + 1,2-dihexadecanoyl-sn-glycerol 3-phosphate  (cytosol)

46. diacylglycerol kinase (n-C16:0) (rxn34879_c), EC 2.7.1.107
   1,2-Diacyl-sn-glycerol dihexadecanoyl + ATP <-> 1,2-dihexadecanoyl-sn-glycerol 3-phosphate + ADP  (cytosol)

47. CDP-diacylglycerol synthetase (n-C16:0) (rxn08309_c), EC 2.7.7.41
   CTP + 1,2-dihexadecanoyl-sn-glycerol 3-phosphate <-> PPi + H+ + CDP-1,2-dihexadecanoylglycerol  (cytosol)

48. glycerol-3-phosphate acyltransferase (C14:0) (rxn08547_c), EC 2.3.1.15
   Glycerol-3-phosphate + Myristoyl-ACP <-> 1-tetradecanoyl-sn-glycerol 3-phosphate + ACP  (cytosol)

49. 1-tetradecanoyl-sn-glycerol 3-phosphate O-acyltransferase (n-C14:0) (rxn08084_c), EC 2.3.1.51
   1-tetradecanoyl-sn-glycerol 3-phosphate + H+ + Myristoyl-ACP <-> 1,2-ditetradecanoyl-sn-glycerol 3-phosphate + ACP  (cytosol)

50. Phosphatidate phosphatase (n-C14:0) (rxn09063_c), EC 3.1.3.4
   1,2-ditetradecanoyl-sn-glycerol 3-phosphate + H2O <-> Phosphate + H+ + 1,2-Diacyl-sn-glycerol ditetradecanoyl  (cytosol)

51. myristoyl-UDP-glucosyltransferase (monoglucosyl) (rxn10281_c)
   1,2-Diacyl-sn-glycerol ditetradecanoyl + UDP-glucose <-> UDP + Monoglucosyl-1,2 dimyristoylglycerol  (cytosol)

52. myristoyl-UDP-glucosyltransferase (diglucosyl) (rxn10272_c)
   UDP-glucose + Monoglucosyl-1,2 dimyristoylglycerol <-> UDP + Diglucosyl-1,2 dimyristoylglycerol  (cytosol)

53. CDP-diacylglycerol synthetase (n-C14:0) (rxn08307_c), EC 2.7.7.41
   CTP + 1,2-ditetradecanoyl-sn-glycerol 3-phosphate <-> PPi + H+ + CDP-1,2-ditetradecanoylglycerol  (cytosol)

54. ethanol:quinone oxidoreductase (rxn16323_c), EC 1.1.5.5
   Ethanol + Q <-> Acetaldehyde + QH2  (cytosol)
   Genes: btei:WS51_05255

55. rxn03282 (rxn03282_c), EC 1.1.1.1
   5beta-Cholestane-3alpha,7alpha,26-triol + NAD <-> 3alpha,7alpha-Dihydroxy-5beta-cholestan-26-al + NADH + H+  (cytosol)
   Genes: bxe:Bxe_C1266

56. CTP:tRNA cytidylyltransferase (rxn16221_c), EC 2.7.7.72
   tRNA with a 3' cytidine + CTP <-> tRNA with a 3' CC + PPi + H+  (cytosol)
   Genes: bme:BMEI0463 or ehl:EHLA_3218

57. ATP:tRNA adenylyltransferase (rxn16223_c), EC 2.7.7.72
   tRNA with a 3' CC + ATP <-> tRNA with a 3' CCA end + PPi + H+  (cytosol)
   Genes: bme:BMEI0463 or ehl:EHLA_3218

58. Methanol Hydrogen Peroxide Oxidoreductase (rxn31397_c), EC 1.11.1.21, 1.11.1.6, 1.11.1.7
   H2O2 + Methanol -> 2 H2O + Formaldehyde  (cytosol)
   Genes: gbc:GbCGDNIH3_1615 or gbe:GbCGDNIH1_1969 or gbe:GbCGDNIH1_1677 or gbe:GbCGDNIH1_1598

59. Nicotinate Nucleotide Pyrophosphate Phosphoribosyltransferase Carboxylating (rxn31437_c)
   H+ + 5 PRPP + 3 Quinolinate -> 6 PPi + 13 CO + 3 Nicotinate ribonucleotide  (cytosol)
   Genes: gbe:GbCGDNIH1_0642

60. Histidinol dehydrogenase (rxn28381_c), EC 1.1.1.23
   H2O + 2 NAD + L-Histidinol <-> 2 NADH + 3 H+ + L-Histidine  (cytosol)
   Genes: gbe:GbCGDNIH1_1031

61. Dihydrolipoamide Dehydrogenase (rxn38078_c), EC 1.8.1.4
   NAD + Dihydrolipoamide <-> NADH + H+ + Lipoamide  (cytosol)
   Genes: gbs:GbCGDNIH4_1187 or gbs:GbCGDNIH4_2066

62. PYRUVATEDECARB-RXN (rxn38276_c), EC 1.2.4.1
   Lipoamide + Pyruvate + H+ -> S-Acetyldihydrolipoamide + CO2  (cytosol)
   Genes: gbc:GbCGDNIH3_1183 or gbc:GbCGDNIH3_1184

63. 3-Methyl-2-Oxobutanoate:Lipoamide Oxidoreductase(Decarboxylating And Acceptor-2-Methylpropanoylating) (rxn30541_c), EC 1.2.4.4
   H+ + 3-Methyl-2-oxobutanoate + Lipoamide -> S-(2-Methylpropionyl)-dihydrolipoamide + CO2  (cytosol)
   Genes: phm:PSMK_10410

64. 2-oxoisovalerate dehydrogenase, putative / 3-methyl-2-oxobutanoate dehydrogenase, putative / branched-chain alpha-keto acid dehydrogenase E1 alpha subunit, putative (rxn31250_c), EC 1.2.4.4
   2-Oxo-3-methylvalerate + H+ + Lipoamide <-> S-(2-Methylbutanoyl)-dihydrolipoamide + CO2  (cytosol)
   Genes: phm:PSMK_10410

65. Fructokinase (rxn33497_c), EC 2.7.1.1, 2.7.1.4
   ATP + D-Fructose <-> ADP + H+ + D-fructose-6-phosphate  (cytosol)
   Genes: bme:BMEI1779 or gbs:GbCGDNIH4_0217

66. [enzyme]-S-sulfanylcysteine:tRNA-uridine sulfurtransferase(ATP-hydrolysing) (rxn14132_c), EC 2.8.1.4
   tRNA uridine + C15812 + ATP <-> tRNA containing s2U + C15811 + PPi + AMP  (cytosol)
   Genes: amv:ACMV_18110 or fph:Fphi_1863

67. ATP:N-acetyl-D-glucosamine 1-phosphotransferase (rxn15882_c), EC 2.7.1.162
   N-Acetyl-beta-D-glucosamine + ATP <-> 2-acetamido-2-deoxy-1-O-phosphonato-alpha-D-glucopyranose + ADP + H+  (cytosol)
   Genes: sgn:SGRA_0649 or gbc:GbCGDNIH3_2007 or ecog:FIV45_00980 or moc:BB934_11315

68. UDP-N-acetyl-D-glucosamine:protein-O-beta-N-acetyl-D-glucosaminyl transferase (rxn16520_c), EC 2.4.1.255
   [Protein]-L-serine + UDP-N-acetylglucosamine <-> [Protein]-3-O-(N-acetyl-D-glucosaminyl)-L-serine + UDP  (cytosol)
   Genes: bpdz:BBN53_08670 or ali:AZOLI_3149 or pus:CKA81_03205 or hadh:FRZ61_11600 or htq:FRZ44_11400

69. 4a-hydroxytetrahydrobiopterin hydro-lyase (rxn03236_c), EC 4.2.1.96
   4a-Hydroxytetrahydrobiopterin <-> Dihydrobiopterin + H2O  (cytosol)
   Genes: gbe:GbCGDNIH1_0777

70. Aconitate Hydratase, Glyoxysome (rxn35518_c), EC 4.2.1.3
   Citrate <-> Isocitrate  (cytosol)
   Genes: gbh:GbCGDNIH2_0404

71. Acetaldehyde oxime hydro-lyase (rxn02030_c), EC 4.99.1.5
   Aldoxime <-> R-CN + H2O  (cytosol)
   Genes: noh:G5V57_16060

72. 4-(phosphonooxy)threonine:NAD oxidoreductase (rxn11663_c), EC 1.1.1.262
   NAD + 4-(Phosphonooxy)-threonine -> NADH + CO2 + 3-Amino-2-oxopropyl phosphate  (cytosol)
   Genes: gbe:GbCGDNIH1_2065 or rhj:HZY79_12550

73. rxn02425 (rxn02425_c)
   L-methylmalonyl-CoA + H2O -> Methylmalonate + CoA + H+  (cytosol)
   Genes: sbh:SBI_03126

74. glutathione-disulfide reductase (rxn34789_c), EC 1.8.1.7
   NADH + H+ + Oxidized glutathione <-> NAD + 2 GSH  (cytosol)
   Genes: gbe:GbCGDNIH1_1427

75. Acylphosphatase (rxn34191_c), EC 3.6.1.7
   H2O + 1,3-Bisphospho-D-glycerate -> Phosphate + H+ + 3-Phosphoglycerate  (cytosol)
   Genes: gbe:GbCGDNIH1_0585

76. Udp Glucose Nad 6 Oxidoreductase (rxn31394_c)
   H2O + NAD + UDP-glucose -> NADH + 4 H+ + UDPglucuronate  (cytosol)
   Genes: gbs:GbCGDNIH4_2221

77. Alpha-D-Glucuronate:N-Acetyl-Beta-D-Galactosaminyl-(1->4)-Beta-D-Glucuronosyl-Proteoglycan 3-Beta-Glucuronosyltransferase (rxn07241_c), EC 2.4.1.226
   N-Acetyl-beta-D-galactosaminyl-(1->4)-beta-D- glucuronosylproteoglycan + UDPglucuronate <-> beta-D-Glucuronosyl-(1->3)-N-acetyl-beta-D-galactosaminyl-(1->4)- beta-D-glucuronosylproteoglycan + UDP  (cytosol)
   Genes: fbl:Fbal_0446 or aym:YM304_30210 or cph:Cpha266_2341

78. Cyanoglycoside glucohydrolase (rxn32425_c), EC 3.2.1.21
   Cyanoglycoside + H2O <-> Cyanohydrin + D-Glucose  (cytosol)
   Genes: sde:Sde_2497

79. R05659 (rxn15544_c)
   2-Inosose -> D-2,3-Diketo 4-deoxy-epi-inositol + H2O  (cytosol)
   Genes: gbs:GbCGDNIH4_7137

80. 3'(2'),5'-BISPHOSPHATE-NUCLEOTIDASE-RXN (rxn32810_c), EC 3.1.3.7
   H2O + Adenosine 3-5-bisphosphate -> Phosphate + AMP  (cytosol)
   Genes: dat:HRM2_10850 or gbs:GbCGDNIH4_2201

81. N-Acetylmuramoyl-Ala amidohydrolase (rxn02875_c), EC 3.5.1.28
   N-Acetylmuramoyl-Ala + H2O <-> N-Acetyl-D-muramoate + L-Alanine  (cytosol)
   Genes: gbs:GbCGDNIH4_0282 or gbs:GbCGDNIH4_0440

82. Malate Oxidase (rxn20161_c), EC 1.1.3.3
   O2 + L-Malate -> H2O2 + Oxaloacetate  (cytosol)
   Genes: gbc:GbCGDNIH3_1044

83. Alpha-Amylase, Amy3, Putative / 1,4-Alpha-D-Glucan Glucanohydrolase, Putative (rxn31228_c), EC 3.2.1.1
   Starch <-> Dextrin  (cytosol)
   Genes: gbc:GbCGDNIH3_0751

84. Se-Adenosylselenohomocysteine hydrolase (rxn03378_c), EC 3.3.1.1
   Se-Adenosylselenohomocysteine + H2O <-> Selenohomocysteine + Adenosine  (cytosol)
   Genes: gbe:GbCGDNIH1_0064

85. 2-Methyl-3-oxopropanoate:NAD+ oxidoreductase (CoA-propanoylating) (rxn00671_c), EC 1.2.1.27
   3-Oxo-2-methylpropanoate + NAD + CoA <-> NADH + CO2 + Propionyl-CoA  (cytosol)
   Genes: gbs:GbCGDNIH4_1608a

86. RXN-10033 (rxn20819_c)
   NH3 + H+ + 5-Dehydroquinate -> 4 H2O + ABEE  (cytosol)

87. Peptidoglycan synthesis (peptidoglycan_rxn)
   Undecaprenyl-diphospho-N-acetylmuramoyl-(N-acetylglucosamine)-L-alanyl-gamma-D-glutamyl-L-lysyl-D-alanyl-D-alanine + Undecaprenyl-diphospho-N-acetylmuramoyl--N-acetylglucosamine-L-ala-D-glu-meso-2-6-diaminopimeloyl-D-ala-D-ala + 4 ATP + H2O -> generic peptidoglycan (mass) + Bactoprenyl diphosphate + 0.5 D-Alanine + 4 ADP + 4 Phosphate  (cytosol)

88. Gram negative cell wall biosynthesis (GmNeg_cellwall)
   0.05 generic peptidoglycan (mass) + 2 lipopolysaccharide (Ecoli) -> Cell Wall polymer  (cytosol)

89. Gram positive cell wall biosynthesis (GmPos_cellwall)
   0.05 Teichoic acid + 1.5 generic peptidoglycan (mass) -> Cell Wall polymer  (cytosol)

90. Lipopolysaccharide synthesis (Ecoli) (rxn10088_c)
   2 CDPethanolamine + 2 UDP-glucose + 4 H+ + 3 CMP-KDO + kdo2-lipid a + 3 ADP-L-glycero-D-manno-heptose <-> lipopolysaccharide (Ecoli) + 3 ADP + 2 UDP + 3 CMP + 2 CDP  (cytosol)

91. palmitoyl-UDP-glucosyltransferase (monoglucosyl) (rxn10280_c)
   UDP-glucose + 1,2-Diacyl-sn-glycerol dihexadecanoyl <-> UDP + Monoglucosyl-1,2 dipalmitoylglycerol  (cytosol)

92. palmitoyl-UDP-glucosyltransferase (diglucosyl) (rxn10271_c)
   UDP-glucose + Monoglucosyl-1,2 dipalmitoylglycerol <-> UDP + Diglucosyl-1,2 dipalmitoylglycerol  (cytosol)

93. RNA transcription (rna_rxn)
   0.5 CTP + 0.5 UTP + 2 ATP + 0.5 GTP + H2O -> RNA transcription + 2 ADP + 2 Phosphate + PPi  (cytosol)

94. rxn47121_c
   Deoxyadenosine + UTP <-> UDP + H+ + dAMP  (cytosol)

95. alcohol dehydrogenase [NAD(P)+] (rxn36077_c), EC 1.1.1.71
   Fenchyl alcohol + NAD + H+ <-> (S)-(-)-Citronellal + NADH  (cytosol)

96. Aldehyde Dehydrogenase [Nad(P)+] (rxn36504_c), EC 1.2.1.5
   H2O + NAD + (S)-(-)-Citronellal <-> NADH + Decanoate  (cytosol)

97. Teichoic acid biosynthesis (teichoicacid_rxn)
   N-Acetyl-beta-D-mannosaminyl-1,4-N-acetyl-D- glucosaminyldiphosphoundecaprenol + CDPglycerol -> Teichoic acid + CMP  (cytosol)

98. Deoxycytidine kinase (rxn38868_c), EC 2.7.1.74
   ATP + Deoxycytidine -> H+ + dCMP + dGDP  (cytosol)

99. Deoxycytidine kinase (rxn38867_c), EC 2.7.1.74
   dGTP + Deoxycytidine <-> ADP + H+ + dCMP  (cytosol)

100. DNA replication (dna_rxn)
   dATP + 0.5 dCTP + TTP + 0.5 dGTP + 4 ATP + H2O -> DNA replication + 4 ADP + 4 Phosphate + PPi  (cytosol)

101. Sodium Pump (rxn18910_c), EC 3.6.3.9, 7.2.2.l
   H2O [extracellular] + ATP [cytosol] + 2 K+ [extracellular] + 3 Na+ [extracellular] <-> ADP [cytosol] + Phosphate [cytosol] + H+ [cytosol] + 2 K+ [cytosol] + 3 Na+ [cytosol]

102. ATP:adenylylsulfate 3'-phosphotransferase (rxn03372_c), EC 2.7.1.25
   Adenylylselenate + ATP <-> 3'-Phosphoadenylylselenate + ADP + H+  (cytosol)
   Genes: bra:BRADO1063 or tmo:TMO_0687 or gbs:GbCGDNIH4_2160 or brk:CWS35_01960 or cdq:BOQ54_18705 or pmob:HG718_01310 or rpe:RPE_1761

103. Cytochrome C Oxidase (rxn33884_c), EC 1.7.2.1, 1.9.3.1
   4 Cytochrome c2+ + O2 + 4 H+ <-> 4 Cytochrome c3+ + 2 H2O  (cytosol)
   Genes: hhy:Halhy_4875 or gbe:GbCGDNIH1_2258 or rhj:HZY79_01585 or gbh:GbCGDNIH2_2259 or bco:Bcell_2640 or bov:BOV_0478 or gbe:GbCGDNIH1_2250 or vig:BKP57_21080 or bcep:APZ15_02115

104. AMP,sulfite:(acceptor) oxidoreductase (rxn13994_c), EC 1.8.99.2
   AMP + 2 Cytochrome c3+ + Selenite <-> 2 Cytochrome c2+ + Adenylylselenate  (cytosol)
   Genes: dmi:Desmer_0631

105. Nitrite:(acceptor) oxidoreductase (rxn14173_c), EC 1.7.99.4
   H2O + Nitrite + 2 Cytochrome c3+ <-> Nitrate + 3 H+ + 2 Cytochrome c2+  (cytosol)
   Genes: gbe:GbCGDNIH1_1725

106. cardiolipin synthase (periplasmic, n-C18:0) (rxn08231_c)
   2 Phosphatidylglycerol dioctadecanoyl <-> cardiolipin tetraoctadecanoyl + Glycerol  (cytosol)

107. cardiolipin hydrolase (periplasm, n-C18:0) (rxn08224_c)
   cardiolipin tetraoctadecanoyl + H2O <-> 1,2-dioctadecanoyl-sn-glycerol 3-phosphate + Phosphatidylglycerol dioctadecanoyl  (cytosol)